One subsystem of Path2Models BMID000000142182, a genome-scale metabolic model of Mesorhizobium australicum (strain LMG 24608 / HAMBI 3006 / WSM2073): 10 reactions and 15 genes.
The model assigns no subsystems; reactions are grouped by the KEGG pathway of their KEGG reaction, so a group may be only a fragment of its pathway. Arrows are two-way because the pipeline did not curate directions.

1. (S)-3-Hydroxybutanoyl-CoA hydro-lyase, EC 4.2.1.-, 4.2.1.116, 4.2.1.17, 4.2.1.55
   H2O + crotonoyl-CoA(4-) <=> (S)-3-hydroxybutanoyl-CoA(4-)  (intracellular)
   Genes: MESAU_RS29370 or MESAU_RS29540

2. 4-Nitrophenyl phosphate phosphohydrolase, EC 3.1.3.1, 3.1.3.2, 3.1.3.41
   H2O + 4-nitrophenyl phosphate <=> H(+) + 4-nitrophenolate + phosphate  (intracellular)
   Genes: MESAU_RS10760

3. Benzoyl phosphate phosphohydrolase, EC 3.6.1.7
   H2O + Benzoyl phosphate <=> 2 H(+) + benzoate + phosphate  (intracellular)
   Genes: MESAU_RS23915

4. Acylamide aminohydrolase, EC 3.5.1.13, 3.5.1.4, 3.5.5.1
   H2O + benzamide <=> NH4(+) + benzoate  (intracellular)
   Genes: MESAU_RS04345 or MESAU_RS08940 or MESAU_RS09720 or MESAU_RS14240 or MESAU_RS28175

5. Anthranilate,NADH:oxygen oxidoreductase (1,2-hydroxylating, deaminating, decarboxylating), EC 1.14.12.1
   3 H(+) + NADH(2-) + anthranilate + dioxygen <=> CO(2) + NH4(+) + catechol + NAD(+)  (intracellular)
   Genes: MESAU_RS03020 or MESAU_RS16005

6. Anthranilate,NADPH:oxygen oxidoreductase (1,2-hydroxylating, deaminating, decarboxylating), EC 1.14.12.1
   3 H(+) + anthranilate + dioxygen + NADPH <=> CO(2) + NH4(+) + catechol + NADP(+)  (intracellular)
   Genes: MESAU_RS03020 or MESAU_RS16005

7. anthranilyl-CoA,NADH:oxygen oxidoreductase (de-aromatizing), EC 1.14.13.40
   H2O + 2 NADP(+) + 2-Amino-5-oxo-cyclohex-1-enecarboxy-CoA <=> H(+) + anthraniloyl-CoA(4-) + dioxygen + 2 NADPH  (intracellular)
   Genes: MESAU_RS00515

8. anthranilyl-CoA,NADH:oxygen oxidoreductase (de-aromatizing), EC 1.14.13.40
   H2O + 2 NAD(+) + 2-Amino-5-oxo-cyclohex-1-enecarboxy-CoA <=> H(+) + 2 NADH(2-) + anthraniloyl-CoA(4-) + dioxygen  (intracellular)
   Genes: MESAU_RS00515

9. Anthranilate:CoA ligase (AMP-forming), EC 6.2.1.32
   diphosphate(3-) + anthraniloyl-CoA(4-) + AMP <=> CoA + anthranilate + ATP  (intracellular)
   Genes: MESAU_RS19710

10. benzamide hydro-lyase, EC 4.2.1.84
   H2O + benzonitrile <=> benzamide  (intracellular)
   Genes: nthA or nthB

Subsystem: Aminobenzoate degradation